AGORA 1.03 Staphylococcus hominis subsp. hominis C80: Cell wall biosynthesis
Organism: Staphylococcus hominis subsp. hominis C80
69 reactions and 30 genes.

1. R07384
   CMP + 2 proton + Plasmenylethanolamine <=> 1-Alkenyl-2-acylglycerol + CDP-ethanolamine(1-)  (cytosol)
   Genes: g.1455.peg.410

2. CDP-glycerol polyglycerophosphate glycerophosphotransferase
   N-Acetyl-beta-D-mannosaminyl-1,4-N-acetyl-D- glucosaminyldiphosphoundecaprenol + 45 CDPglycerol <=> 45 CMP + 45 proton + Prenol-45n teichoic acid  (cytosol)
   Genes: g.1455.peg.2006 and unknown gene

3. D-alanine-polyphosphoribitol ligase
   45 D-alanine + 45 ATP + Prenol-45n teichoic acid => 45 AMP + 45 Water + 45 Diphosphate + Prenol-45n teichoic acid-alanine substituted  (cytosol)
   Genes: g.1455.peg.1230 and g.1455.peg.1152 and g.1455.peg.1476 and g.1455.peg.1351

4. Teichoic acid D-alanine substituted export
   Peptidoglycan polymer (n-1 subunits) + Prenol-45n teichoic acid-alanine substituted <=> glycerol teichoic acid (n=45), linked, D-ala substituted + Undecaprenyl phosphate  (cytosol)
   Genes: (g.1455.peg.2176 or g.1455.peg.2064) and (g.1455.peg.2093 or g.1455.peg.2178)

5. UDP-N-acetylglucosamine:undecaprenylphosphate N-acetylglucosamine -1-phosphate transferase
   UDP-N-acetyl-alpha-D-glucosamine(2-) + Undecaprenyl phosphate => UMP + Undecaprenyl diphospho N-acetyl-glucosamine  (cytosol)
   Genes: g.1455.peg.1664

6. Minor teichoic acid synthesis (n=30)
   Water + 30 UDP-N-acetyl-D-galactosamine(2-) + 30 UDPglucose <=> minor teichoic acid (acetylgalactosamine glucose phosphate, n=30) + 30 UDP + 30 UMP  (cytosol)
   Genes: unknown gene

7. phospho-N-acetylmuramoyl-pentapeptide-transferase (gamma-glutamate), EC 2.7.8.13
   UDP-N-acetylmuramoyl-L-alanyl-gamma-D-glutamyl-L-lysyl-D-alanyl-D-alanine + Undecaprenyl phosphate => Undecaprenyl-diphospho-N-acetylmuramoyl-L-alanyl-gamma-D-glutamyl-L-lysyl-D-alanyl-D-alanine + UMP  (cytosol)
   Genes: g.1455.peg.410

8. UDP-N-acetylglucosamine-N-acetylmuramyl-(pentapeptide)pyrophosphoryl-undecaprenol N-acetylglucosamine transferase, EC 2.4.1.227
   Undecaprenyl-diphospho-N-acetylmuramoyl-L-alanyl-gamma-D-glutamyl-L-lysyl-D-alanyl-D-alanine + UDP-N-acetyl-alpha-D-glucosamine(2-) => proton + Undecaprenyl-diphospho-N-acetylmuramoyl-(N-acetylglucosamine)-L-alanyl-gamma-D-glutamyl-L-lysyl-D-alanyl-D-alanine + UDP  (cytosol)
   Genes: g.1455.peg.955

9. glutamine synthetase (uaaGgla), EC 6.3.1.2, 6.3.5.-
   ATP + Ammonium + Undecaprenyl-diphospho-N-acetylmuramoyl-(N-acetylglucosamine)-L-alanyl-gamma-D-glutamyl-L-lysyl-D-alanyl-D-alanine => ADP + proton + hydrogenphosphate + Undecaprenyl-diphospho-N-acetylmuramoyl-(N-acetylglucosamine)-L-alanyl-D-isoglutaminyl-L-lysyl-D-alanyl-D-alanine  (cytosol)
   Genes: g.1455.peg.229

10. phospho-N-acetylmuramoyl-pentapeptide-transferase (meso-2,6-diaminopimelate), EC 2.7.8.13
   Undecaprenyl phosphate + UDP-N-acetylmuramoyl-L-alanyl-D-glutamyl-meso-2,6-diaminopimeloyl-D-alanyl-D-alanine => Undecaprenyl-diphospho-N-acetylmuramoyl-L-alanyl-D-glutamyl-meso-2,6-diaminopimeloyl-D-alanyl-D-alanine + UMP  (cytosol)
   Genes: g.1455.peg.410

11. UDP-N-acetylglucosamine-N-acetylmuramyl-(pentapeptide)pyrophosphoryl-undecaprenol N-acetylglucosamine transferase, EC 2.4.1.227
   UDP-N-acetyl-alpha-D-glucosamine(2-) + Undecaprenyl-diphospho-N-acetylmuramoyl-L-alanyl-D-glutamyl-meso-2,6-diaminopimeloyl-D-alanyl-D-alanine => proton + Undecaprenyl-diphospho-N-acetylmuramoyl-(N-acetylglucosamine)-L-ala-D-glu-meso-2,6-diaminopimeloyl-D-ala-D-ala + UDP  (cytosol)
   Genes: g.1455.peg.955

12. glutamine synthetase (uaagmda), EC 6.3.1.2
   ATP + Ammonium + Undecaprenyl-diphospho-N-acetylmuramoyl-(N-acetylglucosamine)-L-ala-D-glu-meso-2,6-diaminopimeloyl-D-ala-D-ala => ADP + proton + hydrogenphosphate + Undecaprenyl-diphospho-N-acetylmuramoyl-(N-acetylglucosamine)-L-alanyl-D-glutaminyl-meso-2,6-diaminopimeloyl-D-alanyl-D-alanine  (cytosol)
   Genes: g.1455.peg.229

13. Peptidoglycan subunit synthesis
   Peptidoglycan polymer (n-1 subunits) + proton + Undecaprenyl-diphospho-N-acetylmuramoyl-(N-acetylglucosamine)-L-ala-D-glu-meso-2,6-diaminopimeloyl-D-ala-D-ala => Peptidoglycan polymer (n subunits) + carbon dioxide + Undecaprenyl diphosphate  (cytosol)
   Genes: g.1455.peg.730 or g.1455.peg.644

14. undecaprenyl-diphosphatase
   Water + Undecaprenyl diphosphate => proton + hydrogenphosphate + Undecaprenyl phosphate  (cytosol)
   Genes: g.1455.peg.1798

15. Teichoic acid glucose substituted export
   Peptidoglycan polymer (n-1 subunits) + Prenol-45n teichoic acid-glucose substituted <=> glycerol teichoic acid (n=45), linked, glucose substituted + Undecaprenyl phosphate  (cytosol)
   Genes: (g.1455.peg.2176 or g.1455.peg.2064) and (g.1455.peg.2178 or g.1455.peg.2093)

16. Teichoic acid unsubstituted export
   Peptidoglycan polymer (n-1 subunits) + Prenol-45n teichoic acid <=> glycerol teichoic acid (n=45), linked, unsubstituted + Undecaprenyl phosphate  (cytosol)
   Genes: (g.1455.peg.2064 or g.1455.peg.2176) and (g.1455.peg.2178 or g.1455.peg.2093)

17. Polyglycerol-phosphate alpha-glucosyltransferase
   Prenol-45n teichoic acid + 45 UDPglucose <=> 45 proton + Prenol-45n teichoic acid-glucose substituted + 45 UDP  (cytosol)
   Genes: unknown gene

18. Ethanolamine ammonia-lyase, EC 4.3.1.7
   Ethanolamine => acetaldehyde + Ammonium  (cytosol)
   Genes: g.1455.peg.2097

19. Ethanolamine phosphorylase
   Ethanolamine + hydrogenphosphate => (2-Aminoethyl)phosphonate + Hydrogen peroxide  (cytosol)
   Genes: g.1455.peg.1509

20. glucosamine-1-phosphate N-acetyltransferase, EC 2.3.1.157, 2.3.1.4
   Acetyl-CoA + D-Glucosamine 1-phosphate => N-Acetyl-D-glucosamine 1-phosphate + Coenzyme A + proton  (cytosol)
   Genes: 435837.3.peg.2205

21. glutamine synthetase (uaaAgld), EC 6.3.1.2
   ATP + Ammonium + Undecaprenyl-diphospho-N-acetylmuramoyl-(N-acetylglucosamine)-L-alanyl-D-glutamyl-L-lysyl-D-alanyl-D-alanine => ADP + proton + hydrogenphosphate + Undecaprenyl-diphospho-N-acetylmuramoyl-(N-acetylglucosamine)-L-alanyl-D-glutaminyl-L-lysyl-D-alanyl-D-alanine  (cytosol)
   Genes: g.1455.peg.229

22. Hexadecanoyl(palmitoyl)-glycerol-3-phosphate O-acyltransferase
   Glycerol 3-phosphate + fa6coa,Iso-C16:0 CoA Isohexadecanoyl-CoA <=> 1-hexadecanoyl-sn-glycerol 3-phosphate + Coenzyme A  (cytosol)
   Genes: g.1455.peg.53 and (g.1455.peg.940 or g.1455.peg.255)

23. isoheptadecanoyl-UDP-glucosyltransferase (monoglucosyl)
   1,2-Diisoheptadecanoyl-sn-glycerol + UDPglucose <=> proton + Monoglucosyl-1,2 diisoheptadecanoylglycerol + UDP  (cytosol)
   Genes: g.1455.peg.762

24. isoheptadecanoyl-UDP-glucosyltransferase (diglucosyl)
   Monoglucosyl-1,2 diisoheptadecanoylglycerol + UDPglucose <=> Diglucosyl-1,2 diisoheptadecanoylglycerol + proton + UDP  (cytosol)
   Genes: g.1455.peg.762

25. isoheptadecanoyl-lipoteichoic acid synthesis (n=24), linked, unsubstituted
   24 CDPglycerol + Diglucosyl-1,2 diisoheptadecanoylglycerol <=> 24 CMP + 24 proton + Isoheptadecanoyllipoteichoic acid (n=24), linked, unsubstituted  (cytosol)
   Genes: unknown gene

26. Isoheptadecanoyl-lipoteichoic acid synthesis n=24 linked glucose substituted
   Isoheptadecanoyllipoteichoic acid (n=24), linked, unsubstituted + 24 UDPglucose <=> 24 proton + Isoheptadecanoyllipoteichoic acid (n=24), linked, glucose substituted + 24 UDP  (cytosol)
   Genes: unknown gene

27. Isoheptadecanoyl-lipoteichoic acid synthesis n=24 unlinked D-alanine substituted
   24 D-alanine + 24 ATP + Isoheptadecanoyllipoteichoic acid (n=24), linked, unsubstituted => 24 AMP + 24 Water + Isoheptadecanoyllipoteichoic acid (n=24), linked, D-alanine substituted + 24 Diphosphate  (cytosol)
   Genes: g.1455.peg.1152

28. isoheptadecanoyl-lipoteichoic acid synthesis (n=24), linked, N-acetylglucosamine substituted
   Isoheptadecanoyllipoteichoic acid (n=24), linked, unsubstituted + 24 UDP-N-acetyl-alpha-D-glucosamine(2-) <=> 24 proton + Isoheptadecanoyllipoteichoic acid (n=24), linked, N-acetyl-D-glucosamine + 24 UDP  (cytosol)
   Genes: g.1455.peg.1664

29. isopentadecanoyl-UDP-glucosyltransferase (monoglucosyl)
   1,2-Diisopentadecanoyl-sn-glycerol + UDPglucose <=> proton + Monoglucosyl-1,2 diisopentadecanoylglycerol + UDP  (cytosol)
   Genes: g.1455.peg.762

30. isopentadecanoyl-UDP-glucosyltransferase (diglucosyl)
   Monoglucosyl-1,2 diisopentadecanoylglycerol + UDPglucose <=> Diglucosyl-1,2 diisopentadecanoylglycerol + proton + UDP  (cytosol)
   Genes: g.1455.peg.762

31. isotetradecanoyl-UDP-glucosyltransferase (monoglucosyl)
   1,2-Diisotetradecanoyl-sn-glycerol + UDPglucose <=> proton + Monoglucosyl-1,2 diisotetradecanoylglycerol + UDP  (cytosol)
   Genes: g.1455.peg.762

32. isotetradecanoyl-UDP-glucosyltransferase (diglucosyl)
   Monoglucosyl-1,2 diisotetradecanoylglycerol + UDPglucose <=> Diglucosyl-1,2 diisotetradecanoylglycerol + proton + UDP  (cytosol)
   Genes: g.1455.peg.762

33. isohexadecanoyl-UDP-glucosyltransferase (monoglucosyl)
   1,2-Diisohexadecanoyl-sn-glycerol + UDPglucose <=> proton + Monoglucosyl-1,2 diisohexadecanoylglycerol + UDP  (cytosol)
   Genes: g.1455.peg.762

34. isohexadecanoyl-UDP-glucosyltransferase (diglucosyl)
   Monoglucosyl-1,2 diisohexadecanoylglycerol + UDPglucose <=> Diglucosyl-1,2 diisohexadecanoylglycerol + proton + UDP  (cytosol)
   Genes: g.1455.peg.762

35. Myristoyl-UDP-glucosyltransferase monoglucosyl
   1,2-Diacyl-sn-glycerol (ditetradecanoyl, n-C14:0) + UDPglucose <=> proton + Monoglucosyl-1,2 dimyristoylglycerol + UDP  (cytosol)
   Genes: g.1455.peg.762

36. Myristoyl-UDP-glucosyltransferase diglucosyl
   Monoglucosyl-1,2 dimyristoylglycerol + UDPglucose <=> Diglucosyl-1,2 dimyristoylglycerol + proton + UDP  (cytosol)
   Genes: g.1455.peg.762

37. phosphoglucosamine mutase, EC 5.4.2.10
   D-Glucosamine 1-phosphate <=> D-Glucosamine 6-phosphate  (cytosol)
   Genes: 435837.3.peg.279 or 435837.3.peg.786

38. Palmitoyl-UDP-glucosyltransferase monoglucosyl
   1,2-Diacyl-sn-glycerol (dihexadecanoyl, n-C16:0) + UDPglucose <=> proton + Monoglucosyl-1,2 dipalmitoylglycerol + UDP  (cytosol)
   Genes: g.1455.peg.762

39. Palmitoyl-UDP-glucosyltransferase diglucosyl
   Monoglucosyl-1,2 dipalmitoylglycerol + UDPglucose <=> Diglucosyl-1,2 dipalmitoylglycerol + proton + UDP  (cytosol)
   Genes: g.1455.peg.762

40. Stearoyl-glycerol-3-phosphate O-acyltransferase
   Glycerol 3-phosphate + Stearoyl-CoA (n-C18:0CoA) => 1-octadecanoyl-sn-glycerol 3-phosphate + Coenzyme A  (cytosol)
   Genes: (g.1455.peg.940 or g.1455.peg.255) and g.1455.peg.53

41. Stearoyl-UDP-glucosyltransferase monoglucosyl
   1,2-Diacyl-sn-glycerol (dioctadecanoyl, n-C18:0) + UDPglucose => proton + Monoglucosyl-1,2 distearoylglycerol + UDP  (cytosol)
   Genes: g.1455.peg.762

42. Stearoyl-UDP-glucosyltransferase diglucosyl
   Monoglucosyl-1,2 distearoylglycerol + UDPglucose => Diglucosyl-1,2 distearoylglycerol + proton + UDP  (cytosol)
   Genes: g.1455.peg.762

43. stearoyl-lipoteichoic acid synthesis (n=24), linked, unsubstituted
   24 CDPglycerol + Diglucosyl-1,2 distearoylglycerol <=> 24 CMP + 24 proton + Stearoyllipoteichoic acid (n=24), linked, unsubstituted  (cytosol)
   Genes: unknown gene

44. Stearoyl-lipoteichoic acsd synthesis n=24 linked glucose substituted
   Stearoyllipoteichoic acid (n=24), linked, unsubstituted + 24 UDPglucose <=> 24 proton + Stearoyllipoteichoic acid (n=24), linked, glucose substituted + 24 UDP  (cytosol)
   Genes: unknown gene

45. Stearoyl-lipoteichoic acid synthesis n=24 unlinked D-alanine substituted
   24 D-alanine + 24 ATP + Stearoyllipoteichoic acid (n=24), linked, unsubstituted => 24 AMP + 24 Water + 24 Diphosphate + Stearoyllipoteichoic acid (n=24), linked, D-alanine substituted  (cytosol)
   Genes: g.1455.peg.1152

46. stearoyl-lipoteichoic acid synthesis (n=24), linked, N-acetylglucosamine substituted
   Stearoyllipoteichoic acid (n=24), linked, unsubstituted + 24 UDP-N-acetyl-alpha-D-glucosamine(2-) <=> 24 proton + Stearoyllipoteichoic acid (n=24), linked, N-acetyl-D-glucosamine + 24 UDP  (cytosol)
   Genes: g.1455.peg.1664

47. Tetradecanoyl-CoA(myristoyl)-glycerol-3-phosphate O-acyltransferase
   Glycerol 3-phosphate + Tetradecanoyl-CoA (n-C14:0CoA) <=> 1-tetradecanoyl-sn-glycerol 3-phosphate + Coenzyme A  (cytosol)
   Genes: (g.1455.peg.255 or g.1455.peg.940) and g.1455.peg.53

48. anteisoheptadecanoyl-lipoteichoic acid synthesis (n=24), linked, unsubstituted
   24 CDPglycerol + Diglucosyl-1,2 dianteisoheptadecanoylglycerol <=> Anteisoheptadecanoyllipoteichoic acid (n=24), linked, unsubstituted + 24 CMP + 24 proton  (cytosol)
   Genes: unknown gene

49. Anteisoheptadecanoyl-lipoteichoic acid synthesis n=24 linked glucose substituted
   Anteisoheptadecanoyllipoteichoic acid (n=24), linked, unsubstituted + 24 UDPglucose <=> Anteisoheptadecanoyllipoteichoic acid (n=24), linked, glucose substituted + 24 proton + 24 UDP  (cytosol)
   Genes: unknown gene

50. Anteisoheptadecanoyl-lipoteichoic acid synthesis n=24 unlinked D-alanine substituted
   Anteisoheptadecanoyllipoteichoic acid (n=24), linked, unsubstituted + 24 D-alanine + 24 ATP => Anteisoheptadecanoyllipoteichoic acid (n=24), linked, D-alanine substituted + 24 AMP + 24 Water + 24 Diphosphate  (cytosol)
   Genes: g.1455.peg.1152

51. anteisoheptadecanoyl-lipoteichoic acid synthesis (n=24), linked, N-acetylglucosamine substituted
   Anteisoheptadecanoyllipoteichoic acid (n=24), linked, unsubstituted + 24 UDP-N-acetyl-alpha-D-glucosamine(2-) <=> Anteisoheptadecanoyllipoteichoic acid (n=24), linked, N-acetyl-D-glucosamine + 24 proton + 24 UDP  (cytosol)
   Genes: g.1455.peg.1664

52. Myristoyl-lipoteichoic acid synthesis n=24 unlinked D-alanine substituted
   24 D-alanine + 24 ATP + Myristoyllipoteichoic acid (n=24), linked, unsubstituted => 24 AMP + 24 Water + Myristoyllipoteichoic acid (n=24), linked, D-alanine substituted + 24 Diphosphate  (cytosol)
   Genes: g.1455.peg.1152

53. Palmitoyl-lipoteichoic acid synthesis n=24 unlinked D-alanine substituted
   24 D-alanine + 24 ATP + Palmitoyllipoteichoic acid (n=24), linked, unsubstituted => 24 AMP + 24 Water + Palmitoyllipoteichoic acid (n=24), linked, D-alanine substituted + 24 Diphosphate  (cytosol)
   Genes: g.1455.peg.1152

54. Anteisopentadecanoyl-lipoteichoic acid synthesis n=24 unlinked D-alanine substituted
   Anteisopentadecanoyllipoteichoic acid (n=24), linked, unsubstituted + 24 D-alanine + 24 ATP => Anteisopentadecanoyllipoteichoic acid (n=24), linked, D-alanine substituted + 24 AMP + 24 Water + 24 Diphosphate  (cytosol)
   Genes: g.1455.peg.1152

55. Isotetradecanoyl-lipoteichoic acid synthesis n=24 unlinked D-alanine substituted
   24 D-alanine + 24 ATP + Isotetradecanoyllipoteichoic acid (n=24), linked, unsubstituted => 24 AMP + 24 Water + Isotetradecanoyllipoteichoic acid (n=24), linked, D-alanine substituted + 24 Diphosphate  (cytosol)
   Genes: g.1455.peg.1152

56. Isopentadecanoyl-lipoteichoic acid synthesis n=24 unlinked D-alanine substituted
   24 D-alanine + 24 ATP + Isopentadecanoyllipoteichoic acid (n=24), linked, unsubstituted => 24 AMP + 24 Water + Isopentadecanoyllipoteichoic acid (n=24), linked, D-alanine substituted + 24 Diphosphate  (cytosol)
   Genes: g.1455.peg.1152

57. Isohexadecanoyl-lipoteichoic acid synthesis n=24 unlinked D-alanine substituted
   24 D-alanine + 24 ATP + Isohexadecanoyllipoteichoic acid (n=24), linked, unsubstituted => 24 AMP + 24 Water + Isohexadecanoyllipoteichoic acid (n=24), linked, D-alanine substituted + 24 Diphosphate  (cytosol)
   Genes: g.1455.peg.1152

58. myristoyl-lipoteichoic acid synthesis (n=24), linked, N-acetylglucosamine substituted
   Myristoyllipoteichoic acid (n=24), linked, unsubstituted + 24 UDP-N-acetyl-alpha-D-glucosamine(2-) <=> 24 proton + Myristoyllipoteichoic acid (n=24), linked, N-acetyl-D-glucosamine + 24 UDP  (cytosol)
   Genes: g.1455.peg.1664

59. palmitoyl-lipoteichoic acid synthesis (n=24), linked, N-acetylglucosamine substituted
   Palmitoyllipoteichoic acid (n=24), linked, unsubstituted + 24 UDP-N-acetyl-alpha-D-glucosamine(2-) <=> 24 proton + Palmitoyllipoteichoic acid (n=24), linked, N-acetyl-D-glucosamine + 24 UDP  (cytosol)
   Genes: g.1455.peg.1664

60. anteisopentadecanoyl-lipoteichoic acid synthesis (n=24), linked, N-acetylglucosamine substituted
   Anteisopentadecanoyllipoteichoic acid (n=24), linked, unsubstituted + 24 UDP-N-acetyl-alpha-D-glucosamine(2-) <=> Anteisopentadecanoyllipoteichoic acid (n=24), linked, N-acetyl-D-glucosamine + 24 proton + 24 UDP  (cytosol)
   Genes: g.1455.peg.1664

61. isotetradecanoyl-lipoteichoic acid synthesis (n=24), linked, N-acetylglucosamine substituted
   Isotetradecanoyllipoteichoic acid (n=24), linked, unsubstituted + 24 UDP-N-acetyl-alpha-D-glucosamine(2-) <=> 24 proton + Isotetradecanoyllipoteichoic acid (n=24), linked, N-acetyl-D-glucosamine + 24 UDP  (cytosol)
   Genes: g.1455.peg.1664

62. isopentadecanoyl-lipoteichoic acid synthesis (n=24), linked, N-acetylglucosamine substituted
   Isopentadecanoyllipoteichoic acid (n=24), linked, unsubstituted + 24 UDP-N-acetyl-alpha-D-glucosamine(2-) <=> 24 proton + Isopentadecanoyllipoteichoic acid (n=24), linked, N-acetyl-D-glucosamine + 24 UDP  (cytosol)
   Genes: g.1455.peg.1664

63. isohexadecanoyl-lipoteichoic acid synthesis (n=24), linked, N-acetylglucosamine substituted
   Isohexadecanoyllipoteichoic acid (n=24), linked, unsubstituted + 24 UDP-N-acetyl-alpha-D-glucosamine(2-) <=> 24 proton + Isohexadecanoyllipoteichoic acid (n=24), linked, N-acetyl-D-glucosamine + 24 UDP  (cytosol)
   Genes: g.1455.peg.1664

64. UDP-N-acetylenolpyruvoylglucosamine reductase, EC 1.3.1.98
   proton + Nicotinamide adenine dinucleotide phosphate - reduced + UDP-N-acetyl-3-O-(1-carboxyvinyl)-D-glucosamine => Nicotinamide adenine dinucleotide phosphate + UDP-N-acetylmuramate  (cytosol)
   Genes: g.1455.peg.1636

65. UDP-N-acetylmuramoyl-L-alanine synthetase, EC 6.3.2.8
   L-alanine + ATP + UDP-N-acetylmuramate => ADP + proton + hydrogenphosphate + UDP-N-acetylmuramoyl-L-alanine  (cytosol)
   Genes: g.1455.peg.735

66. UDP-N-acetylmuramoyl-L-alanyl-D-glutamate synthetase, EC 6.3.2.9
   ATP + D-Glutamate + UDP-N-acetylmuramoyl-L-alanine => ADP + proton + hydrogenphosphate + UDP-N-acetylmuramoyl-L-alanyl-D-glutamate  (cytosol)
   Genes: g.1455.peg.794

67. UDP-N-acetylmuramoyl-L-alanyl-D-glutamyl-meso-2,6-diaminopimelate synthetase, EC 6.3.2.13
   meso-2,6-Diaminoheptanedioate + ATP + UDP-N-acetylmuramoyl-L-alanyl-D-glutamate => ADP + proton + hydrogenphosphate + UDP-N-acetylmuramoyl-L-alanyl-D-gamma-glutamyl-meso-2,6-diaminopimelate  (cytosol)
   Genes: unknown gene

68. UDP-N-acetylmuramoyl-L-alanyl-D-glutamyl-meso-2,6-diaminopimeloyl-D-alanyl-D-alanine synthetase, EC 6.3.2.10
   D-Alanyl-D-alanine + ATP + UDP-N-acetylmuramoyl-L-alanyl-D-gamma-glutamyl-meso-2,6-diaminopimelate => ADP + proton + hydrogenphosphate + UDP-N-acetylmuramoyl-L-alanyl-D-glutamyl-meso-2,6-diaminopimeloyl-D-alanyl-D-alanine  (cytosol)
   Genes: g.1455.peg.2188

69. Undecaprenyl diphosphate synthase, EC 2.5.1, 2.5.1.31, 2.5.1.
   Farnesyl diphosphate + 8 Isopentenyl diphosphate => 8 Diphosphate + Undecaprenyl diphosphate  (cytosol)
   Genes: g.1455.peg.749

Genes: g.1455.peg.1664, g.1455.peg.1230, g.1455.peg.1152, g.1455.peg.1476, g.1455.peg.1351, g.1455.peg.410, g.1455.peg.2006, g.1455.peg.2097, g.1455.peg.1509, 435837.3.peg.2205, g.1455.peg.229, g.1455.peg.53, g.1455.peg.940, g.1455.peg.255, g.1455.peg.762, g.1455.peg.730, g.1455.peg.644, 435837.3.peg.279, 435837.3.peg.786, g.1455.peg.2176, g.1455.peg.2064, g.1455.peg.2093, g.1455.peg.2178, g.1455.peg.955, g.1455.peg.794, g.1455.peg.735, g.1455.peg.1636, g.1455.peg.1798, g.1455.peg.749, g.1455.peg.2188